One subsystem of iTri101 (Robaina/cgem_galapagos), a genome-scale metabolic model of an organism or community that the file does not name: 5 reactions and 7 genes.

- L-Glutamine + Chorismate => H+ + L-Glutamate + Pyruvate + Anthranilate in the cytosol. Chorismate pyruvate-lyase (amino-accepting) (EC 4.1.3.27), encoded by Tery_3792 and Tery_5029.
- Phosphoribosyl_pyrophosphate + Anthranilate => Inorganic Diphosphate + N-5-phosphoribosyl-anthranilate in the cytosol. N-(5-Phospho-D-ribosyl)anthranilate:pyrophosphate (EC 2.4.2.18), encoded by Tery_2308.
- N-5-phosphoribosyl-anthranilate <=> 1-2-carboxyphenylamino-1-deoxyribulose_5-phosphate in the cytosol. N-(5-Phospho-beta-D-ribosyl)anthranilate ketol-isomerase (EC 5.3.1.24), encoded by Tery_3920.
- H+ + 1-2-carboxyphenylamino-1-deoxyribulose_5-phosphate => H2O + CO2 + Indoleglycerol_phosphate in the cytosol. 1-(2-Carboxyphenylamino)-1-deoxy-D-ribulose-5-phosphate (EC 4.1.1.48), encoded by Tery_3169.
- L-Serine + Indoleglycerol_phosphate => H2O + Glyceraldehyde3-phosphate + L-Tryptophan in the cytosol. L-Serine hydro-lyase (adding indoleglycerol-phosphate) (EC 4.2.1.20), encoded by Tery_0581 and Tery_4493.

Genes: Tery_3792, Tery_5029, Tery_3169, Tery_3920, Tery_2308, Tery_0581, Tery_4493

Subsystem: Tryptophan Metabolism